oleate beta-oxidation in an organism or community that the file does not name
Subsystem of output (mishakula-group/BioEMMA_article), a genome-scale metabolic model of an organism or community that the file does not name. It holds 117 reactions and 16 genes.

reaction | equation | compartment | EC | gene rule | PMID
rxn00598_c0: Succinyl-CoA:acetyl-CoA C-acyltransferase | CoA + 3-Oxoadipyl-CoA -> Acetyl-CoA + Succinyl-CoA | cytosol | 2.3.1.16, 2.3.1.9 | BJKHBEAE_00895 or BJKHBEAE_00962 or BJKHBEAE_01083 or BJKHBEAE_03118 or BJKHBEAE_04013 | -
rxn00178_c0: Acetyl-CoA:acetyl-CoA C-acetyltransferase | 2 Acetyl-CoA <-> CoA + Acetoacetyl-CoA | cytosol | 2.3.1.16, 2.3.1.9 | BJKHBEAE_00895 or BJKHBEAE_00962 or BJKHBEAE_01083 or BJKHBEAE_03118 or BJKHBEAE_04013 | -
rxn01451_c0: (S)-3-Hydroxybutanoyl-CoA:NAD+ oxidoreductase | NAD + (S)-3-Hydroxybutyryl-CoA <-> H+ + NADH + Acetoacetyl-CoA | cytosol | 1.1.1.35 | BJKHBEAE_00963 or BJKHBEAE_03119 or BJKHBEAE_04011 | -
rxn00676_c0: acetyl-CoA:propanoyl-CoA 2-C-acetyltransferase | Acetyl-CoA + Propionyl-CoA <-> CoA + 2-Methylacetoacetyl-CoA | cytosol | 2.3.1.16, 2.3.1.9 | BJKHBEAE_00895 or BJKHBEAE_00962 or BJKHBEAE_01083 or BJKHBEAE_03118 or BJKHBEAE_04013 | -
rxn00874_c0: butanoyl-CoA:acetyl-CoA C-butanoyltransferase | Acetyl-CoA + Butyryl-CoA <-> CoA + 3-Oxohexanoyl-CoA | cytosol | 2.3.1.16, 2.3.1.9 | BJKHBEAE_00895 or BJKHBEAE_00962 or BJKHBEAE_01083 or BJKHBEAE_03118 or BJKHBEAE_04013 | -
rxn03249_c0: (S)-Hydroxyhexanoyl-CoA:NAD+ oxidoreductase | NAD + (S)-Hydroxyhexanoyl-CoA <-> H+ + NADH + 3-Oxohexanoyl-CoA | cytosol | 1.1.1.35 | BJKHBEAE_00963 or BJKHBEAE_03119 or BJKHBEAE_04011 | -
rxn02680_c0: Octanoyl-CoA:acetyl-CoA C-acyltransferase | Acetyl-CoA + Octanoyl-CoA <-> CoA + 3-Oxodecanoyl-CoA | cytosol | 2.3.1.16, 2.3.1.9 | BJKHBEAE_00895 or BJKHBEAE_00962 or BJKHBEAE_01083 or BJKHBEAE_03118 or BJKHBEAE_04013 | -
rxn03244_c0: (S)-Hydroxydecanoyl-CoA:NAD+ oxidoreductase | NAD + (S)-Hydroxydecanoyl-CoA <-> H+ + NADH + 3-Oxodecanoyl-CoA | cytosol | 1.1.1.35 | BJKHBEAE_00963 or BJKHBEAE_03119 or BJKHBEAE_04011 | -
rxn02804_c0: myristoyl-CoA:acetylCoA C-myristoyltransferase | Acetyl-CoA + Myristoyl-CoA <-> CoA + 3-Oxopalmitoyl-CoA | cytosol | 2.3.1.16, 2.3.1.9 | BJKHBEAE_00895 or BJKHBEAE_00962 or BJKHBEAE_01083 or BJKHBEAE_03118 or BJKHBEAE_04013 | -
rxn03239_c0: (S)-3-Hydroxyhexadecanoyl-CoA:NAD+ oxidoreductase | NAD + (S)-3-Hydroxyhexadecanoyl-CoA <-> H+ + NADH + 3-Oxopalmitoyl-CoA | cytosol | 1.1.1.35 | BJKHBEAE_00963 or BJKHBEAE_03119 or BJKHBEAE_04011 | -
rxn03243_c0: Decanoyl-CoA:acetyl-CoA C-acyltransferase | Acetyl-CoA + Decanoyl-CoA <-> CoA + 3-Oxododecanoyl-CoA | cytosol | 2.3.1.16, 2.3.1.9 | BJKHBEAE_00895 or BJKHBEAE_00962 or BJKHBEAE_01083 or BJKHBEAE_03118 or BJKHBEAE_04013 | -
rxn03242_c0: (S)-3-Hydroxydodecanoyl-CoA:NAD+ oxidoreductase | NAD + (S)-3-Hydroxydodecanoyl-CoA <-> H+ + NADH + 3-Oxododecanoyl-CoA | cytosol | 1.1.1.35 | BJKHBEAE_00963 or BJKHBEAE_03119 or BJKHBEAE_04011 | -
rxn03248_c0: Hexanoyl-CoA:acetyl-CoA C-acyltransferase | Acetyl-CoA + Hexanoyl-CoA <-> CoA + 3-Oxooctanoyl-CoA | cytosol | 2.3.1.16, 2.3.1.9 | BJKHBEAE_00895 or BJKHBEAE_00962 or BJKHBEAE_01083 or BJKHBEAE_03118 or BJKHBEAE_04013 | -
rxn03246_c0: (S)-Hydroxyoctanoyl-CoA:NAD+ oxidoreductase | NAD + (S)-Hydroxyoctanoyl-CoA <-> H+ + NADH + 3-Oxooctanoyl-CoA | cytosol | 1.1.1.35 | BJKHBEAE_00963 or BJKHBEAE_03119 or BJKHBEAE_04011 | -
rxn03796_c0: rxn03796 | CoA + Benzoyl acetyl-CoA <-> H+ + Acetyl-CoA + Benzoyl-CoA | cytosol | 2.3.1.16, 2.3.1.9 | BJKHBEAE_00895 or BJKHBEAE_00962 or BJKHBEAE_01083 or BJKHBEAE_03118 or BJKHBEAE_04013 | -
rxn05831_c0: Acyl-CoA:acetyl-CoA C-acyltransferase | Acetyl-CoA + Acyl-CoA <-> CoA + 3-Oxoacyl-CoA | cytosol | 2.3.1.16, 2.3.1.9 | BJKHBEAE_00895 or BJKHBEAE_00962 or BJKHBEAE_01083 or BJKHBEAE_03118 or BJKHBEAE_04013 | -
rxn06037_c0: (3S)-3-Hydroxyacyl-CoA:NAD+ oxidoreductase | NAD + (S)-3-Hydroxyacyl-CoA <-> H+ + NADH + 3-Oxoacyl-CoA | cytosol | 1.1.1.35 | BJKHBEAE_00963 or BJKHBEAE_03119 or BJKHBEAE_04011 | -
rxn06510_c0: Lauroyl-CoA:acetyl-CoA C-acyltransferase | Acetyl-CoA + Lauroyl-CoA <-> CoA + 3-Oxotetradecanoyl-CoA | cytosol | 2.3.1.16, 2.3.1.9 | BJKHBEAE_00895 or BJKHBEAE_00962 or BJKHBEAE_01083 or BJKHBEAE_03118 or BJKHBEAE_04013 | -
rxn06777_c0: (S)-3-Hydroxytetradecanoyl-CoA:NAD+ oxidoreductase | H+ + NADH + 3-Oxotetradecanoyl-CoA -> NAD + (S)-3-Hydroxytetradecanoyl-CoA | cytosol | 1.1.1.35 | BJKHBEAE_00963 or BJKHBEAE_03119 or BJKHBEAE_04011 | -
rxn03241_c0: (S)-3-Hydroxytetradecanoyl-CoA hydro-lyase | (S)-3-Hydroxytetradecanoyl-CoA <-> H2O + (2E)-Tetradecenoyl-CoA | cytosol | 4.2.1.17 | BJKHBEAE_00963 or BJKHBEAE_03119 or BJKHBEAE_04009 | -
rxn02803_c0: Tetradecanoyl-CoA:(acceptor) 2,3-oxidoreductase | H+ + FAD + Myristoyl-CoA <-> FADH2 + (2E)-Tetradecenoyl-CoA | cytosol | 1.3.8.7 | BJKHBEAE_03793 | -
rxn07681_c0: rxn07681 | Acetyl-CoA + OPC6-CoA <-> CoA + 3-Oxo-OPC8-CoA | cytosol | 2.3.1.16, 2.3.1.9 | BJKHBEAE_00895 or BJKHBEAE_00962 or BJKHBEAE_01083 or BJKHBEAE_03118 or BJKHBEAE_04013 | -
rxn07680_c0: rxn07680 | NAD + 3-Hydroxy-OPC8-CoA <-> H+ + NADH + 3-Oxo-OPC8-CoA | cytosol | 1.1.1.35 | BJKHBEAE_00963 or BJKHBEAE_03119 or BJKHBEAE_04011 | -
rxn07685_c0: rxn07685 | Acetyl-CoA + OPC4-CoA <-> CoA + 3-Oxo-OPC6-CoA | cytosol | 2.3.1.16, 2.3.1.9 | BJKHBEAE_00895 or BJKHBEAE_00962 or BJKHBEAE_01083 or BJKHBEAE_03118 or BJKHBEAE_04013 | -
rxn07684_c0: rxn07684 | NAD + 3-Hydroxy-OPC6-CoA <-> H+ + NADH + 3-Oxo-OPC6-CoA | cytosol | 1.1.1.35 | BJKHBEAE_00963 or BJKHBEAE_03119 or BJKHBEAE_04011 | -
rxn07689_c0: rxn07689 | Acetyl-CoA + (+)-7-Isojasmonic acid CoA <-> CoA + 3-Oxo-OPC4-CoA | cytosol | 2.3.1.16, 2.3.1.9 | BJKHBEAE_00895 or BJKHBEAE_00962 or BJKHBEAE_01083 or BJKHBEAE_03118 or BJKHBEAE_04013 | -
rxn07688_c0: rxn07688 | NAD + 3-Hydroxy-OPC4-CoA <-> H+ + NADH + 3-Oxo-OPC4-CoA | cytosol | 1.1.1.35 | BJKHBEAE_00963 or BJKHBEAE_03119 or BJKHBEAE_04011 | -
rxn07727_c0: rxn07727 | Acetyl-CoA + (4Z,7Z,10Z,13Z,16Z,19Z)-Docosahexaenoyl-CoA <-> CoA + (6Z,9Z,12Z,15Z,18Z,21Z)-3-Oxotetracosahexa-6,9,12,15,18,21-enoyl-CoA | cytosol | 2.3.1.16, 2.3.1.9 | BJKHBEAE_00895 or BJKHBEAE_00962 or BJKHBEAE_01083 or BJKHBEAE_03118 or BJKHBEAE_04013 | -
rxn07726_c0: rxn07726 | NAD + (6Z,9Z,12Z,15Z,18Z,21Z)-3-Hydroxytetracosahexa-6,9,12,15,18,21- enoyl-CoA <-> H+ + NADH + (6Z,9Z,12Z,15Z,18Z,21Z)-3-Oxotetracosahexa-6,9,12,15,18,21-enoyl-CoA | cytosol | 1.1.1.35, 1.1.1.211 | BJKHBEAE_00963 or BJKHBEAE_03119 or BJKHBEAE_04011 | -
rxn07743_c0: rxn07743 | Acetyl-CoA + (4Z,7Z,10Z,13Z,16Z)-Docosapentaenoyl-CoA <-> CoA + (6Z,9Z,12Z,15Z,18Z)-3-Oxotetracosapenta-6,9,12,15,18-enoyl-CoA | cytosol | 2.3.1.16, 2.3.1.9 | BJKHBEAE_00895 or BJKHBEAE_00962 or BJKHBEAE_01083 or BJKHBEAE_03118 or BJKHBEAE_04013 | -
rxn07742_c0: rxn07742 | NAD + (6Z,9Z,12Z,15Z,18Z)-3-Hydroxytetracosapenta-6,9,12,15,18-enoyl-CoA <-> H+ + NADH + (6Z,9Z,12Z,15Z,18Z)-3-Oxotetracosapenta-6,9,12,15,18-enoyl-CoA | cytosol | 1.1.1.35, 1.1.1.211 | BJKHBEAE_00963 or BJKHBEAE_03119 or BJKHBEAE_04011 | -
rxn07880_c0: 7-methyl-3-oxo-6-octenoyl-CoA:acetyl-CoA C-acyltransferase | CoA + 7-Methyl-3-oxo-6-octenoyl-CoA <-> Acetyl-CoA + 5-Methylhex-4-enoyl-CoA | cytosol | 2.3.1.16, 2.3.1.9 | BJKHBEAE_00895 or BJKHBEAE_00962 or BJKHBEAE_01083 or BJKHBEAE_03118 or BJKHBEAE_04013 | -
rxn07884_c0: 3-methylcrotonyl-CoA:acetyl-CoA C-acyltransferase | CoA + 5-Methyl-3-oxo-4-hexenoyl-CoA <-> H+ + Acetyl-CoA + Dimethylacryloyl-CoA | cytosol | 2.3.1.16, 2.3.1.9 | BJKHBEAE_00895 or BJKHBEAE_00962 or BJKHBEAE_01083 or BJKHBEAE_03118 or BJKHBEAE_04013 | -
rxn02888_c0: 3-Hydroxyisopentyl-CoA hydro-lyase | 3-Hydroxyisovaleryl-CoA <-> H2O + H+ + Dimethylacryloyl-CoA | cytosol | 4.2.1.17 | BJKHBEAE_00963 or BJKHBEAE_03119 or BJKHBEAE_04009 | -
rxn00873_c0: Butanoate:CoA ligase (AMP-forming) | ATP + CoA + Butyrate -> PPi + H+ + AMP + Butyryl-CoA | cytosol | 6.2.1.2, 6.2.1.3 | BJKHBEAE_00184 or BJKHBEAE_00287 or BJKHBEAE_01531 | -
rxn00947_c0: Palmitate:CoA ligase (AMP-forming) | ATP + CoA + Palmitate -> PPi + H+ + AMP + Palmitoyl-CoA | cytosol | 6.2.1.2, 6.2.1.3 | BJKHBEAE_00184 or BJKHBEAE_00287 or BJKHBEAE_01531 | -
rxn00946_c0: Palmitoyl-CoA:oxygen 2-oxidoreductase | H+ + FAD + Palmitoyl-CoA -> FADH2 + (2E)-Hexadecenoyl-CoA | cytosol | 1.3.8.7 | BJKHBEAE_03793 | -
rxn03240_c0: (S)-3-Hydroxyhexadecanoyl-CoA hydro-lyase | (S)-3-Hydroxyhexadecanoyl-CoA <-> H2O + (2E)-Hexadecenoyl-CoA | cytosol | 4.2.1.17 | BJKHBEAE_00963 or BJKHBEAE_03119 or BJKHBEAE_04009 | -
rxn01923_c0: 2-Methylpropanoyl-CoA:oxygen 2,3-oxidoreductase | O2 + 2 Isobutyryl-CoA -> 2 H2O + 2 Methacrylyl-CoA | cytosol | 1.3.8.1 | - | -
rxn02949_c0: (S)-3-Hydroxyisobutyryl-CoA hydro-lyase | H2O + Methacrylyl-CoA <-> (S)-3-Hydroxyisobutyryl-CoA | cytosol | 4.2.1.17 | BJKHBEAE_00963 or BJKHBEAE_03119 or BJKHBEAE_04009 | -
rxn11152_c0: Enoyl-CoA hydratase | H2O + H+ + Methacrylyl-CoA <-> 3-Hydroxyisobutyryl-CoA | cytosol | 4.2.1.17 | BJKHBEAE_00963 or BJKHBEAE_03119 or BJKHBEAE_04009 | -
rxn02167_c0: (S)-3-Hydroxybutanoyl-CoA hydro-lyase | (S)-3-Hydroxybutyryl-CoA <-> H2O + Crotonyl-CoA | cytosol | 4.2.1.55 | BJKHBEAE_04003 | -
rxn00872_c0: Butanoyl-CoA:oxygen 2-oxidoreductase | FADH2 + Crotonyl-CoA -> H+ + FAD + Butyryl-CoA | cytosol | 1.3.8.1 | - | -
rxn02168_c0: (3R)-3-Hydroxybutanoyl-CoA hydro-lyase | (R)-3-Hydroxybutanoyl-CoA <-> H2O + Crotonyl-CoA | cytosol | 4.2.1.55 | BJKHBEAE_04003 | -
rxn03874_c0: rxn03874 | H2O + H+ + Crotonyl-CoA <-> 3-Hydroxybutanoyl-CoA | cytosol | 4.2.1.55 | BJKHBEAE_04003 | -
rxn02181_c0: 3-Hydroxypropionyl-CoA hydro-lyase | 3-Hydroxypropanoyl-CoA <-> H2O + Acrylyl-CoA | cytosol | 4.2.1.17 | BJKHBEAE_00963 or BJKHBEAE_03119 or BJKHBEAE_04009 | -
rxn02268_c0: (S)-2-methylbutanoyl-CoA:oxygen 2,3-oxidoreductase | O2 + 2 2-Methylbutyryl-CoA -> 2 H2O + 2 Tiglyl-CoA | cytosol | 1.3.8.1 | - | -
rxn02934_c0: (2S,3S)-3-Hydroxy-2-methylbutanoyl-CoA hydro-liase | 2-methyl-3-hydroxy-butyryl-CoA <-> H2O + Tiglyl-CoA | cytosol | 4.2.1.17 | BJKHBEAE_00963 or BJKHBEAE_03119 or BJKHBEAE_04009 | -
rxn13450_c0: Enoyl-CoA-hydratase-1 | H2O + H+ + Tiglyl-CoA <-> 3-Hydroxy-2-methyl-butyryl-CoA | cytosol | 4.2.1.17 | BJKHBEAE_00963 or BJKHBEAE_03119 or BJKHBEAE_04009 | -
rxn02866_c0: 3-Methylbutanoyl-CoA:(acceptor) 2,3-oxidoreductase | H+ + FAD + Isovaleryl-CoA -> FADH2 + Dimethylacryloyl-CoA | cytosol | 1.3.8.7 | BJKHBEAE_00294 or BJKHBEAE_02847 | -
rxn02869_c0: 3-cis-Dodecenoyl-CoA delta3-cis-delta2-trans-isomerase | (3Z)-Dodecenoyl-CoA <-> H+ + (2E)-Dodecenoyl-CoA | cytosol | 5.3.3.8 | BJKHBEAE_00963 or BJKHBEAE_03119 | -
rxn02720_c0: Lauroyl-CoA:(acceptor) 2,3-oxidoreductase | H+ + FAD + Lauroyl-CoA <-> FADH2 + (2E)-Dodecenoyl-CoA | cytosol | 1.3.8.7 | BJKHBEAE_03793 | -
rxn02911_c0: (S)-3-Hydroxydodecanoyl-CoA hydro-lyase | (S)-3-Hydroxydodecanoyl-CoA <-> H2O + (2E)-Dodecenoyl-CoA | cytosol | 4.2.1.17 | BJKHBEAE_00963 or BJKHBEAE_03119 or BJKHBEAE_04009 | -
rxn03245_c0: (S)-Hydroxydecanoyl-CoA hydro-lyase | (S)-Hydroxydecanoyl-CoA <-> H2O + (2E)-Decenoyl-CoA | cytosol | 4.2.1.17 | BJKHBEAE_00963 or BJKHBEAE_03119 or BJKHBEAE_04009 | -
rxn03253_c0: Decanoyl-CoA:(acceptor) 2,3-oxidoreductase | H+ + FAD + Decanoyl-CoA <-> FADH2 + (2E)-Decenoyl-CoA | cytosol | 1.3.8.7 | BJKHBEAE_03793 | -
rxn03247_c0: (S)-Hydroxyoctanoyl-CoA hydro-lyase | (S)-Hydroxyoctanoyl-CoA <-> H2O + (2E)-Octenoyl-CoA | cytosol | 4.2.1.17 | BJKHBEAE_00963 or BJKHBEAE_03119 or BJKHBEAE_04009 | -
rxn02679_c0: Octanoyl-CoA:oxygen 2-oxidoreductase | H+ + FAD + Octanoyl-CoA <-> FADH2 + (2E)-Octenoyl-CoA | cytosol | 1.3.8.7 | BJKHBEAE_03793 | -
rxn03250_c0: (S)-Hydroxyhexanoyl-CoA hydro-lyase | (S)-Hydroxyhexanoyl-CoA <-> H2O + (2E)-Hexenoyl-CoA | cytosol | 4.2.1.17 | BJKHBEAE_00963 or BJKHBEAE_03119 or BJKHBEAE_04009 | -
rxn03251_c0: Hexanoyl-CoA:(acceptor) 2,3-oxidoreductase | H+ + FAD + Hexanoyl-CoA <-> FADH2 + (2E)-Hexenoyl-CoA | cytosol | 1.3.8.7 | - | -
rxn03254_c0: cis,cis-3,6-Dodecadienoyl-CoA delta3-cis-delta2-trans-isomerase | cis,cis-3,6-Dodecadienoyl-CoA <-> trans,cis-Lauro-2,6-dienoyl-CoA | cytosol | 5.3.3.8 | BJKHBEAE_00963 or BJKHBEAE_03119 | -
rxn03287_c0: 3alpha,7alpha,24-trihydroxy-5beta-cholestanoyl-CoA:NAD+ oxidoreductase | NAD + 3alpha,7alpha,24-Trihydroxy-5beta-cholestanoyl-CoA <-> H+ + NADH + 3alpha,7alpha-Dihydroxy-5beta-24-oxocholestanoyl-CoA | cytosol | 1.1.1.35 | BJKHBEAE_00963 or BJKHBEAE_03119 or BJKHBEAE_04011 | -
rxn03288_c0: acetyl-CoA C-acyltransferase, putative / 3-ketoacyl-CoA thiolase, putative | CoA + 3alpha,7alpha-Dihydroxy-5beta-24-oxocholestanoyl-CoA -> Propionyl-CoA + Chenodeoxyglycocholoyl-CoA | cytosol | 2.3.1.16, 2.3.1.9 | BJKHBEAE_00895 or BJKHBEAE_00962 or BJKHBEAE_01083 or BJKHBEAE_03118 or BJKHBEAE_04013 | -
rxn00673_c0: Propanoyl-CoA:(acceptor) 2,3-oxidoreductase | 2 H+ + FAD + Propionyl-CoA -> Acrylyl-CoA + FADH2 | cytosol | 1.3.8.7 | - | -
rxn06691_c0: Propanoyl-CoA:(acceptor) 2,3-oxidoreductase | 2 H+ + Propionyl-CoA + Electron-transferring flavoprotein -> Acrylyl-CoA + Reduced electron-transferring flavoprotein | cytosol | 1.3.8.7 | BJKHBEAE_03793 | -
rxn03289_c0: 3alpha,7alpha,12alpha,24-tetrahydroxy-5beta-cholestanoyl-CoA:NAD+ oxidoreductase | NAD + 3alpha,7alpha,12alpha,24-Tetrahydroxy-5beta-cholestanoyl-CoA <-> H+ + NADH + 3alpha,7alpha,12alpha-Trihydroxy-5beta-24-oxocholestanoyl-CoA | cytosol | 1.1.1.35 | BJKHBEAE_00963 or BJKHBEAE_03119 or BJKHBEAE_04011 | -
rxn15495_c0: 3alpha,7alpha,12alpha,24-tetrahydroxy-5beta-cholestanoyl-CoA:NAD+ oxidoreductase | NAD + (24R,25R)-3alpha,7alpha,12alpha,24-Tetrahydroxy-5beta-cholestan-26- oyl-CoA <-> H+ + NADH + 3alpha,7alpha,12alpha-Trihydroxy-5beta-24-oxocholestanoyl-CoA | cytosol | 1.1.1.35 | BJKHBEAE_00963 or BJKHBEAE_03119 or BJKHBEAE_04011 | -
rxn03860_c0: (3S)-3-Hydroxyacyl-CoA:NAD+ oxidoreductase | NAD + (Hydroxymethylphenyl)succinyl-CoA <-> H+ + NADH + Benzoylsuccinyl-CoA | cytosol | 1.1.1.35 | BJKHBEAE_00963 or BJKHBEAE_03119 or BJKHBEAE_04011 | -
rxn04274_c0: cis-2-Methyl-5-isopropylhexa-2,5-dienoyl-CoA hydro-lyase | H2O + cis-2-Methyl-5-isopropylhexa-2,5-dienoyl-CoA <-> 3-Hydroxy-2,6-dimethyl-5-methylene-heptanoyl-CoA | cytosol | 4.2.1.17 | BJKHBEAE_00963 or BJKHBEAE_03119 or BJKHBEAE_04009 | -
rxn04275_c0: trans-2-Methyl-5-isopropylhexa-2,5-dienoyl-CoA hydro-lyase | H2O + trans-2-Methyl-5-isopropylhexa-2,5-dienoyl-CoA <-> 3-Hydroxy-2,6-dimethyl-5-methylene-heptanoyl-CoA | cytosol | 4.2.1.17 | BJKHBEAE_00963 or BJKHBEAE_03119 or BJKHBEAE_04009 | -
rxn04750_c0: (S)-3-hydroxyacyl-CoA:NAD+ oxidoreductase | H+ + NADH + 3-Oxoadipyl-CoA -> NAD + (3S)-3-Hydroxyadipyl-CoA | cytosol | 1.1.1.35 | BJKHBEAE_00963 or BJKHBEAE_03119 or BJKHBEAE_04011 | -
rxn04751_c0: (3S)-3-hydroxyacyl-CoA hydro-lyase | H2O + 5-Carboxy-2-pentenoyl-CoA <-> H+ + (3S)-3-Hydroxyadipyl-CoA | cytosol | 4.2.1.17 | BJKHBEAE_00963 or BJKHBEAE_03119 or BJKHBEAE_04009 | -
rxn05247_c0: FACOAL140(ISO) | ATP + CoA + fa1 -> PPi + AMP + fa1coa | cytosol | 6.2.1.2, 6.2.1.3 | BJKHBEAE_00184 or BJKHBEAE_00287 or BJKHBEAE_01531 | -
rxn05248_c0: FACOAL150(anteiso) | ATP + CoA + fa4 -> PPi + AMP + fa4coa | cytosol | 6.2.1.2, 6.2.1.3 | BJKHBEAE_00184 or BJKHBEAE_00287 or BJKHBEAE_01531 | -
rxn05249_c0: FACOAL150(ISO) | ATP + CoA + fa3 -> PPi + AMP + fa3coa | cytosol | 6.2.1.2, 6.2.1.3 | BJKHBEAE_00184 or BJKHBEAE_00287 or BJKHBEAE_01531 | -
rxn05250_c0: FACOAL160(ISO) | ATP + CoA + fa6 -> PPi + AMP + fa6coa | cytosol | 6.2.1.2, 6.2.1.3 | BJKHBEAE_00184 or BJKHBEAE_00287 or BJKHBEAE_01531 | -
rxn05251_c0: FACOAL170(anteiso) | ATP + CoA + fa12 -> PPi + AMP + fa12coa | cytosol | 6.2.1.2, 6.2.1.3 | BJKHBEAE_00184 or BJKHBEAE_00287 or BJKHBEAE_01531 | -
rxn05252_c0: FACOAL170(ISO) | ATP + CoA + fa11 -> PPi + AMP + fa11coa | cytosol | 6.2.1.2, 6.2.1.3 | BJKHBEAE_00184 or BJKHBEAE_00287 or BJKHBEAE_01531 | -
rxn05736_c0: acyl-coenzyme A ligase | ATP + CoA + Myristic acid -> PPi + H+ + AMP + Myristoyl-CoA | cytosol | 6.2.1.2, 6.2.1.3 | BJKHBEAE_00184 or BJKHBEAE_00287 or BJKHBEAE_01531 | -
rxn06216_c0: (3S)-3-Hydroxyacyl-CoA hydro-lyase | (S)-3-Hydroxyacyl-CoA <-> H2O + trans-2-Enoyl-CoA | cytosol | 4.2.1.17 | BJKHBEAE_00963 or BJKHBEAE_03119 or BJKHBEAE_04009 | -
rxn06347_c0: (3R)-3-Hydroxyacyl-CoA hydro-lyase | (R)-3-Hydroxyacyl-CoA <-> H2O + cis-2,3-Dehydroacyl-CoA | cytosol | 4.2.1.17 | BJKHBEAE_00963 or BJKHBEAE_03119 or BJKHBEAE_04009 | -
rxn07679_c0: rxn07679 | 3-Hydroxy-OPC8-CoA <-> H2O + trans-2-Enoyl-OPC8-CoA | cytosol | 4.2.1.17 | BJKHBEAE_00963 or BJKHBEAE_03119 or BJKHBEAE_04009 | -
rxn07683_c0: rxn07683 | 3-Hydroxy-OPC6-CoA <-> H2O + trans-2-Enoyl-OPC6-CoA | cytosol | 4.2.1.17 | BJKHBEAE_00963 or BJKHBEAE_03119 or BJKHBEAE_04009 | -
rxn07687_c0: rxn07687 | 3-Hydroxy-OPC4-CoA <-> H2O + trans-2-Enoyl-OPC4-CoA | cytosol | 4.2.1.17 | BJKHBEAE_00963 or BJKHBEAE_03119 or BJKHBEAE_04009 | -
rxn07882_c0: 3-hydroxy-5-methylhex-4-enoyl-CoA hydro-lyase | H2O + (2E)-5-Methylhexa-2,4-dienoyl-CoA <-> 3-Hydroxy-5-methylhex-4-enoyl-CoA | cytosol | 4.2.1.17 | BJKHBEAE_00963 or BJKHBEAE_03119 or BJKHBEAE_04009 | -
rxn07883_c0: 3-hydroxy-5-methylhex-4-enoyl-CoA:NAD+ oxidoreductase | NAD + 3-Hydroxy-5-methylhex-4-enoyl-CoA <-> H+ + NADH + 5-Methyl-3-oxo-4-hexenoyl-CoA | cytosol | 1.1.1.35 | BJKHBEAE_00963 or BJKHBEAE_03119 or BJKHBEAE_04011 | -
rxn08413_c0: 3-hydroxyacyl-CoA dehydratase (3-hydroxyoctadecanoyl-CoA) | (S)-3-Hydroxyoctadecanoyl-CoA <-> H2O + (2E)-Octadecenoyl-CoA | cytosol | 4.2.1.17 | BJKHBEAE_00963 or BJKHBEAE_03119 or BJKHBEAE_04009 | -
rxn08448_c0: fatty-acid-CoA ligase (decanoate transport via vectoral Co-A coupling) | ATP [cytosol] + CoA [cytosol] + H+ [extracellular space] + Decanoate [extracellular space] -> PPi [cytosol] + 2 H+ [cytosol] + AMP [cytosol] + Decanoyl-CoA [cytosol] | several | 6.2.1.2, 6.2.1.3 | BJKHBEAE_00184 or BJKHBEAE_00287 or BJKHBEAE_01531 | -
rxn08449_c0: fatty-acid-CoA ligase (dodecanoate transport via vectoral Co-A coupling) | ATP [cytosol] + CoA [cytosol] + H+ [extracellular space] + ddca [extracellular space] -> PPi [cytosol] + 2 H+ [cytosol] + AMP [cytosol] + Lauroyl-CoA [cytosol] | several | 6.2.1.2, 6.2.1.3 | BJKHBEAE_00184 or BJKHBEAE_00287 or BJKHBEAE_01531 | -
rxn08450_c0: fatty-acid-CoA ligase (tetradecanoate transport via vectoral Co-A coupling) | ATP [cytosol] + CoA [cytosol] + H+ [extracellular space] + Myristic acid [extracellular space] -> PPi [cytosol] + 2 H+ [cytosol] + AMP [cytosol] + Myristoyl-CoA [cytosol] | several | 6.2.1.2, 6.2.1.3 | BJKHBEAE_00184 or BJKHBEAE_00287 or BJKHBEAE_01531 | -
rxn08451_c0: fatty-acid-CoA ligase (tetradecenoate transport via vectoral Co-A coupling) | ATP [cytosol] + CoA [cytosol] + H+ [extracellular space] + tetradecenoate [extracellular space] -> PPi [cytosol] + H+ [cytosol] + AMP [cytosol] + Tetradecenoyl-CoA [cytosol] | several | 6.2.1.2, 6.2.1.3 | BJKHBEAE_00184 or BJKHBEAE_00287 or BJKHBEAE_01531 | -
rxn09288_c0: tetradecenoyl-coa cis-trans isomerization | Tetradecenoyl-CoA -> H+ + (2E)-Tetradecenoyl-CoA | cytosol | 5.3.3.8 | BJKHBEAE_00963 or BJKHBEAE_03119 | -
rxn08452_c0: fatty-acid-CoA ligase (hexadecanoate transport via vectoral Co-A coupling) | ATP [cytosol] + CoA [cytosol] + H+ [extracellular space] + Palmitate [extracellular space] -> PPi [cytosol] + 2 H+ [cytosol] + AMP [cytosol] + Palmitoyl-CoA [cytosol] | several | 6.2.1.2, 6.2.1.3 | BJKHBEAE_00184 or BJKHBEAE_00287 or BJKHBEAE_01531 | -
rxn08453_c0: fatty-acid-CoA ligase (hexadecenoate transport via vectoral Co-A coupling) | ATP [cytosol] + CoA [cytosol] + H+ [extracellular space] + hexadecenoate [extracellular space] -> PPi [cytosol] + H+ [cytosol] + AMP [cytosol] + Hexadecenoyl-CoA [cytosol] | several | 6.2.1.2, 6.2.1.3 | BJKHBEAE_00184 or BJKHBEAE_00287 or BJKHBEAE_01531 | -
rxn08706_c0: hexadecenoyl-coa cis-trans isomerization | Hexadecenoyl-CoA -> H+ + (2E)-Hexadecenoyl-CoA | cytosol | 5.3.3.8 | BJKHBEAE_00963 or BJKHBEAE_03119 | -
rxn08454_c0: fatty-acid-CoA ligase (octadecanoate transport via vectoral Co-A coupling) | ATP [cytosol] + CoA [cytosol] + H+ [extracellular space] + ocdca [extracellular space] -> PPi [cytosol] + 2 H+ [cytosol] + AMP [cytosol] + strcoa [cytosol] | several | 6.2.1.2, 6.2.1.3 | BJKHBEAE_00184 or BJKHBEAE_00287 or BJKHBEAE_01531 | -
rxn08053_c0: acyl-CoA dehydrogenase (octadecanoyl-CoA) | 2 H+ + FAD + strcoa -> FADH2 + (2E)-Octadecenoyl-CoA | cytosol | 1.3.8.7 | BJKHBEAE_03793 | -
rxn08455_c0: fatty-acid-CoA ligase (octadecenoate transport via vectoral Co-A coupling) | ATP [cytosol] + CoA [cytosol] + H+ [extracellular space] + octadecenoate [extracellular space] -> PPi [cytosol] + H+ [cytosol] + AMP [cytosol] + Octadecenoyl-CoA [cytosol] | several | 6.2.1.2, 6.2.1.3 | BJKHBEAE_00184 or BJKHBEAE_00287 or BJKHBEAE_01531 | -
rxn09038_c0: Octadecenoyl-coa cis-trans isomerization | Octadecenoyl-CoA -> (2E)-Octadecenoyl-CoA | cytosol | 5.3.3.8 | BJKHBEAE_00963 or BJKHBEAE_03119 | -
rxn08456_c0: fatty-acid-CoA ligase (hexanoate transport via vectoral Co-A coupling) | ATP [cytosol] + CoA [cytosol] + H+ [extracellular space] + Hexanoate [extracellular space] -> PPi [cytosol] + 2 H+ [cytosol] + AMP [cytosol] + Hexanoyl-CoA [cytosol] | several | 6.2.1.2, 6.2.1.3 | BJKHBEAE_00184 or BJKHBEAE_00287 or BJKHBEAE_01531 | -
rxn08457_c0: fatty-acid-CoA ligase (octanoate transport via vectoral Co-A coupling) | ATP [cytosol] + CoA [cytosol] + H+ [extracellular space] + octanoate [extracellular space] -> PPi [cytosol] + 2 H+ [cytosol] + AMP [cytosol] + Octanoyl-CoA [cytosol] | several | 6.2.1.2, 6.2.1.3 | BJKHBEAE_00184 or BJKHBEAE_00287 or BJKHBEAE_01531 | -
rxn08700_c0: 3-hydroxyacyl-CoA dehydrogenase (3-oxooctadecanoyl-CoA) | NAD + (S)-3-Hydroxyoctadecanoyl-CoA -> H+ + NADH + 3-Oxostearoyl-CoA | cytosol | 1.1.1.35 | BJKHBEAE_00963 or BJKHBEAE_03119 or BJKHBEAE_04011 | -
rxn08767_c0: 3-ketoacyl-CoA thiolase | CoA + 3-Oxostearoyl-CoA -> H+ + Acetyl-CoA + Palmitoyl-CoA | cytosol | 2.3.1.16, 2.3.1.9 | BJKHBEAE_00895 or BJKHBEAE_00962 or BJKHBEAE_01083 or BJKHBEAE_03118 or BJKHBEAE_04013 | -
rxn09444_c0: octanoyl-CoA ligase | ATP + CoA + octanoate -> PPi + H+ + AMP + Octanoyl-CoA | cytosol | 6.2.1.2, 6.2.1.3 | BJKHBEAE_00184 or BJKHBEAE_00287 or BJKHBEAE_01531 | -
rxn09447_c0: fatty-acid--CoA ligase (octadecynoate) | ATP + CoA + octadecynoate -> PPi + AMP + Octadecynoyl-CoA | cytosol | 6.2.1.2, 6.2.1.3 | BJKHBEAE_00184 or BJKHBEAE_00287 or BJKHBEAE_01531 | -
rxn09449_c0: acyl-coenzyme A ligase | ATP + CoA + ocdca -> PPi + H+ + AMP + strcoa | cytosol | 6.2.1.2, 6.2.1.3 | BJKHBEAE_00184 or BJKHBEAE_00287 or BJKHBEAE_01531 | -
rxn09452_c0: acyl-coenzyme A ligase | ATP + CoA + ddca -> PPi + H+ + AMP + Lauroyl-CoA | cytosol | 6.2.1.2, 6.2.1.3 | BJKHBEAE_00184 or BJKHBEAE_00287 or BJKHBEAE_01531 | -
rxn09453_c0: fatty-acid--CoA ligase (decanoate), peroxisomal | ATP + CoA + Decanoate -> PPi + H+ + AMP + Decanoyl-CoA | cytosol | 6.2.1.2, 6.2.1.3 | BJKHBEAE_00184 or BJKHBEAE_00287 or BJKHBEAE_01531 | -
rxn10019_c0: fatty-acid--CoA ligase (Iso-C16:1) | ATP + CoA + Fatty acid (Iso-C16:1) <-> PPi + H+ + AMP + Iso-C16:1 CoA | cytosol | 6.2.1.2, 6.2.1.3 | BJKHBEAE_00184 or BJKHBEAE_00287 or BJKHBEAE_01531 | -
rxn10020_c0: fatty-acid--CoA ligase (anteiso-C17:1) | ATP + CoA + Fatty acid (Anteiso-C17:1) <-> PPi + H+ + AMP + Anteiso-C17:1 CoA | cytosol | 6.2.1.2, 6.2.1.3 | BJKHBEAE_00184 or BJKHBEAE_00287 or BJKHBEAE_01531 | -
rxn10021_c0: fatty-acid--CoA ligase (Iso-C17:1) | ATP + CoA + Fatty acid (Iso-C17:1) <-> PPi + H+ + AMP + Iso-C17:1 CoA | cytosol | 6.2.1.2, 6.2.1.3 | BJKHBEAE_00184 or BJKHBEAE_00287 or BJKHBEAE_01531 | -
rxn10404_c0: fatty-acid--CoA ligase (Iso-C14:0) | ATP + CoA + fa1 -> PPi + AMP + Iso-C14:0 CoA | cytosol | 6.2.1.2, 6.2.1.3 | BJKHBEAE_00184 or BJKHBEAE_00287 or BJKHBEAE_01531 | -
rxn10405_c0: fatty-acid--CoA ligase (anteiso-C15:0) | ATP + CoA + fa4 -> PPi + AMP + Anteiso-C15:0 CoA | cytosol | 6.2.1.2, 6.2.1.3 | BJKHBEAE_00184 or BJKHBEAE_00287 or BJKHBEAE_01531 | -
rxn10406_c0: fatty-acid--CoA ligase (Iso-C15:0) | ATP + CoA + fa3 -> PPi + AMP + Iso-C15:0 CoA | cytosol | 6.2.1.2, 6.2.1.3 | BJKHBEAE_00184 or BJKHBEAE_00287 or BJKHBEAE_01531 | -
rxn10407_c0: fatty-acid--CoA ligase (Iso-C16:0) | ATP + CoA + fa6 -> PPi + AMP + Iso-C16:0 CoA | cytosol | 6.2.1.2, 6.2.1.3 | BJKHBEAE_00184 or BJKHBEAE_00287 or BJKHBEAE_01531 | -
rxn10409_c0: fatty-acid--CoA ligase (Iso-C17:0) | ATP + CoA + fa11 -> PPi + AMP + Iso-C17:0 CoA | cytosol | 6.2.1.2, 6.2.1.3 | BJKHBEAE_00184 or BJKHBEAE_00287 or BJKHBEAE_01531 | -
rxn12282_c0: acyl coa transferase (c18:1(c9)) | ATP + CoA + Oleate -> PPi + H+ + AMP + cis-octadec-9-enoyl-coa | cytosol | 6.2.1.2, 6.2.1.3 | BJKHBEAE_00184 or BJKHBEAE_00287 or BJKHBEAE_01531 | -
rxn15510_c0: 3-Hydroxy-2-methylpropanoate:NAD+ oxidoreductase | NAD + (2R)-3-hydroxy-2-methylpropanoate <-> H+ + NADH + (2S)-2-methyl-3-oxopropanoate | cytosol | 1.1.1.35 | BJKHBEAE_00963 or BJKHBEAE_03119 or BJKHBEAE_04011 | -